# De Novo Triacylglycerol Biosynthesis TG(20:2(11Z,14Z)/15:0/18:3(9Z,12Z,15Z)) (SMP0034532, PW035434)

Organism: Homo sapiens
Category: Metabolite Pathway / Metabolic

## Steps
1. NADH + Dihydroxyacetone phosphate + Hydrogen Ion => NAD + Glycerol 3-phosphate; catalysed by Glycerol-3-phosphate dehydrogenase [NAD(+)], cytoplasmic (GPD1)
2. Eicosadienoyl-CoA + Glycerol 3-phosphate => Coenzyme A + LPA(20:2(11Z,14Z)/0:0); catalysed by Glycerol-3-phosphate acyltransferase 1, mitochondrial (GPAM)
3. Pentadecanoyl-CoA + LPA(20:2(11Z,14Z)/0:0) => Coenzyme A + PA(20:2(11Z,14Z)/15:0); catalysed by 1-acyl-sn-glycerol-3-phosphate acyltransferase alpha (AGPAT1)
4. PA(20:2(11Z,14Z)/15:0) + Water => DG(20:2(11Z,14Z)/15:0/0:0) + Phosphate; catalysed by Phosphatidate phosphatase LPIN1 (LPIN1)
5. DG(20:2(11Z,14Z)/15:0/0:0) + alpha-Linolenoyl-CoA => Coenzyme A + TG(20:2(11Z,14Z)/15:0/18:3(9Z,12Z,15Z)); catalysed by Diacylglycerol O-acyltransferase 1 (DGAT1)

## Linked pathways
Glycolysis via Dihydroxyacetone phosphate

## Proteins
Glycerol-3-phosphate acyltransferase 1, mitochondrial (GPAM, Q9HCL2); Glycerol-3-phosphate dehydrogenase [NAD(+)], cytoplasmic (GPD1, P21695); 1-acyl-sn-glycerol-3-phosphate acyltransferase alpha (AGPAT1, Q99943); Diacylglycerol O-acyltransferase 1 (DGAT1, O75907); Phosphatidate phosphatase LPIN1 (LPIN1, Q14693)

## Metabolites
Coenzyme A; DG(20:2(11Z,14Z)/15:0/0:0); Dihydroxyacetone phosphate; Eicosadienoyl-CoA; Glycerol 3-phosphate; Hydrogen Ion; LPA(20:2(11Z,14Z)/0:0); NAD; NADH; PA(20:2(11Z,14Z)/15:0); Pentadecanoyl-CoA; Phosphate; TG(20:2(11Z,14Z)/15:0/18:3(9Z,12Z,15Z)); Water; alpha-Linolenoyl-CoA

## Summary
A triglyceride (TG, triacylglycerol, TAG, or triacylglyceride) is an ester derived from glycerol and three fatty acids. Triglycerides are the main constituents of body fat in humans and other animals, as well as vegetable fat. They are also present in the blood to enable the bidirectional transference of adipose fat and blood glucose from the liver, and are a major component of human skin oils. (Wikipedia) De novo biosynthesis of triglycerides is also known as the phosphatidic acid pathway, and it is mainly associated with the liver and adipose tissue. All membrane-localized enzymes are coloured dark green in the image. First, dihydroxyacetone phosphate (or glycerone phosphate) from glycolysis is used by the cytosolic enzyme glycerol-3-phosphate dehydrogenase [NAD(+)] to synthesize sn-glycerol 3-phosphate. Second, the mitochondrial outer membrane enzyme glycerol-3-phosphate acyltransferase esterifies an acyl-group to the sn-1 position of sn-glycerol 3-phosphate to form 1-acyl-sn-glycerol 3-phosphate (lysophosphatidic acid or LPA). The next three steps are localized to the endoplasmic reticulum membrane. The enzyme 1-acyl-sn-glycerol-3-phosphate acyltransferase converts LPA into phosphatidic acid (1,2-diacyl-sn-glycerol 3-phosphate) by esterifying an acyl-group to the sn-2 position of the glycerol backbone. Next, magnesium-dependent phosphatidate phosphatase catalyzes the conversion of phosphatidic acid into diacylglycerol. Last, the enzyme diacylglycerol O-acyltransferase synthesizes triacylglycerol from diacylglycerol and a fatty acyl-CoA.

## References
PMID 18238778, PMID 21873652, PMID 16214399, PMID 8944226, PMID 24549054, PMID 7772607, PMID 14702039, PMID 17974005